# Nicotinate and nicotinamide metabolism - Proteus mirabilis CYPV1
KEGG pathway pvl00760
Organism: Proteus mirabilis CYPV1 (Prokaryotes > Bacteria > Enterobacteria > Proteus)
Genes are placed on KEGG's reference pathway by orthology. The organism may not use every step.
Only part of this genome's gene assignments is listed here.
Class: Metabolism > Metabolism of cofactors and vitamins

Reactions
- Nicotinate D-ribonucleotide <=> Deamino-NAD+. ATP + Nicotinate D-ribonucleotide <=> Diphosphate + Deamino-NAD+ (R03005, EC 2.7.7.1, 2.7.7.18). Catalysed by nicotinate-nucleotide adenylyltransferase: AOB99_04915; HTH-type transcriptional regulator, transcriptional repressor of NAD biosynthesis genes: AOB99_14155.
- Deamino-NAD+ => NAD+. ATP + Deamino-NAD+ + L-Glutamine + H2O <=> AMP + Diphosphate + NAD+ + L-Glutamate (R00257, EC 6.3.5.1). Catalysed by NAD+ synthase (glutamine-hydrolysing): AOB99_11420.
- Succinate semialdehyde => Succinate. Succinate semialdehyde + NAD+ + H2O <=> Succinate + NADH + H+ (R00713, EC 1.2.1.16). Catalysed by succinate-semialdehyde dehydrogenase / glutarate-semialdehyde dehydrogenase: gabD (AOB99_01350).
- Succinate semialdehyde => Succinate. Succinate semialdehyde + NADP+ + H2O <=> Succinate + NADPH + H+ (R00714, EC 1.2.1.16, 1.2.1.79). Catalysed by succinate-semialdehyde dehydrogenase / glutarate-semialdehyde dehydrogenase: gabD.
- Nicotinate D-ribonucleotide <=> Nicotinate. Nicotinate D-ribonucleotide + Diphosphate + ADP + Orthophosphate <=> Nicotinate + 5-Phospho-alpha-D-ribose 1-diphosphate + ATP + H2O + H+ (R01724, EC 6.3.4.21). Catalysed by nicotinate phosphoribosyltransferase: AOB99_06280.
- Nicotinate D-ribonucleotide => Nicotinate D-ribonucleoside. Nicotinate D-ribonucleotide + H2O <=> Nicotinate D-ribonucleoside + Orthophosphate (R03346, EC 3.1.3.5). Catalysed by 5'-nucleotidase: AOB99_03090; 5'/3'-nucleotidase: surE (AOB99_13110); 5'-nucleotidase / UDP-sugar diphosphatase: ushA (AOB99_12820).
- Nicotinate D-ribonucleoside <=> Nicotinate. Nicotinate D-ribonucleoside + Orthophosphate <=> Nicotinate + alpha-D-Ribose 1-phosphate + H+ (R02295, EC 2.4.2.1). Catalysed by purine-nucleoside phosphorylase: deoD (AOB99_14050).
- Deamino-NAD+ => Nicotinate D-ribonucleotide. Deamino-NAD+ + H2O <=> AMP + Nicotinate D-ribonucleotide (R03004, EC 3.6.1.22, 3.6.1.9). Catalysed by NAD+ diphosphatase: nudC (AOB99_15130); nucleoside triphosphate diphosphatase: mazG (AOB99_03850).
- Nicotinamide => Nicotinate. Nicotinamide + H2O <=> Nicotinate + Ammonia (R01268, EC 3.5.1.19). Catalysed by nicotinamidase/pyrazinamidase: AOB99_09430.
- NAD+ => Nicotinamide D-ribonucleotide. NAD+ + H2O <=> AMP + Nicotinamide D-ribonucleotide (R00103, EC 3.6.1.22, 3.6.1.9). Catalysed by NAD+ diphosphatase: nudC; nucleoside triphosphate diphosphatase: mazG.
- Nicotinamide D-ribonucleotide <=> NAD+. ATP + Nicotinamide D-ribonucleotide <=> Diphosphate + NAD+ (R00137, EC 2.7.7.1, 2.7.7.18). Catalysed by nicotinate-nucleotide adenylyltransferase: AOB99_04915; HTH-type transcriptional regulator, transcriptional repressor of NAD biosynthesis genes: AOB99_14155.
- NAD+ => NADP+. ATP + NAD+ <=> ADP + NADP+ (R00104, EC 2.7.1.23). Catalysed by NAD+ kinase: ppnK (AOB99_11565).
- NAD+ <=> NADP+. NADPH + NAD+ <=> NADP+ + NADH (R00112, EC 1.6.1.1). Catalysed by NAD(P) transhydrogenase: AOB99_00555.
- NAD+ => Nicotinamide. NAD+ + Histone N6-acetyl-L-lysine + H2O <=> Nicotinamide + Histone-L-lysine + O-Acetyl-ADP-ribose + H+ (R10633, EC 2.3.1.286). Catalysed by NAD-dependent protein deacetylase/lipoamidase: AOB99_06835.
- NAD+ => Nicotinamide. NAD+ + Protein N6-acetyl-L-lysine + H2O <=> Nicotinamide + Protein lysine + O-Acetyl-ADP-ribose + H+ (R10634, EC 2.3.1.286). Catalysed by NAD-dependent protein deacetylase/lipoamidase: AOB99_06835.
- NAD+ <=> NADP+. NADPH + NAD+ + H+ <=> NADP+ + NADH + H+ (R13176, EC 7.1.1.1). Catalysed by proton-translocating NAD(P)+ transhydrogenase subunit alpha: pntA (AOB99_07910); proton-translocating NAD(P)+ transhydrogenase subunit beta: pntB (AOB99_07915).
- Nicotinamide D-ribonucleotide => Nicotinate D-ribonucleotide. Nicotinamide D-ribonucleotide + H2O <=> Nicotinate D-ribonucleotide + Ammonia (R02322, EC 3.5.1.42). Catalysed by nicotinamide-nucleotide amidase: AOB99_04590.
- Nicotinamide D-ribonucleotide => Nicotinamide-beta-riboside. Nicotinamide D-ribonucleotide + H2O <=> Nicotinamide-beta-riboside + Orthophosphate (R02323, EC 3.1.3.5). Catalysed by 5'-nucleotidase: AOB99_03090; 5'/3'-nucleotidase: surE; 5'-nucleotidase / UDP-sugar diphosphatase: ushA.
- Nicotinamide-beta-riboside <=> Nicotinamide. Nicotinamide-beta-riboside + Orthophosphate <=> Nicotinamide + alpha-D-Ribose 1-phosphate (R02294, EC 2.4.2.1). Catalysed by purine-nucleoside phosphorylase: deoD.
- Nicotinamide-beta-riboside => Nicotinamide D-ribonucleotide. ATP + Nicotinamide-beta-riboside <=> ADP + Nicotinamide D-ribonucleotide (R02324, EC 2.7.1.22). Catalysed by HTH-type transcriptional regulator, transcriptional repressor of NAD biosynthesis genes: AOB99_14155.
